bacIII-FNE-F8_SEED_model (celawson87/reverseEcology): Glyoxylate and dicarboxylate metabolism
Organism: an organism or community that the file does not name
4 reactions and 5 genes.
The model file names no subsystems; reactions are grouped by the subsystem or pathway that their identifiers have in BiGG, VMH, KEGG or MetaCyc, so a group may be only a fragment of its pathway.

- 2 Oxidizedferredoxin + 2 L-Glutamate <=> 2 H+ + 2 Reducedferredoxin + 2-Oxoglutarate + L-Glutamine in the cytosol_0. L-Glutamate:ferredoxin oxidoreductase (transaminating) (EC 1.4.7.1), encoded by bacIII-FNE-F8_CDS_6323.
- 4-Hydroxy-2-oxoglutarate <=> Pyruvate + Glyoxalate in the cytosol_0. 4-Hydroxy-2-oxoglutarate glyoxylate-lyase (EC 4.1.1.3), encoded by (bacIII-FNE-F8_CDS_6717 or bacIII-FNE-F8_CDS_9408) and (bacIII-FNE-F8_CDS_6717 or bacIII-FNE-F8_CDS_9408).
- 2 H2O2 => 2 H2O + O2 in the cytosol_0. hydrogen-peroxide:hydrogen-peroxide oxidoreductase (EC 1.11.1.6), encoded by bacIII-FNE-F8_CDS_10017.
- Hydroxypyruvate <=> Tartronate semialdehyde in the cytosol_0. Hydroxypyruvate ketol-isomerase (EC 5.3.1.22), encoded by bacIII-FNE-F8_CDS_5892.